Retinol metabolism in Ligilactobacillus ruminis DPC 6832
Subsystem of Lactobacillus ruminis DPC 6832 (Tjmoutinho/Lactobacillus), a genome-scale metabolic model of Ligilactobacillus ruminis DPC 6832. It holds 4 reactions and 4 genes.
The model file names no subsystems; reactions are grouped by the subsystem or pathway that their identifiers have in BiGG, VMH, KEGG or MetaCyc, so a group may be only a fragment of its pathway.

1. Palmitoyl-CoA:retinol O-acyltransferase (rxn01701_c), EC 2.3.1.76
   Palmitoyl-CoA + Retinol <=> CoA + Retinol palmitate  (cytosol)
   Genes: 1402208_._3_._peg_._1065

2. Acyl-CoA:retinol O-acyltransferase (rxn06160_c), EC 2.3.1.76
   Retinol + Acyl-CoA <=> CoA + H+ + Retinyl ester  (cytosol)
   Genes: 1402208_._3_._peg_._1065

3. Retinol:NAD+ oxidoreductase (rxn01530_c), EC 1.1.1.1, 1.1.1.105
   NAD + Retinol <=> NADH + H+ + Retinal  (cytosol)
   Genes: 1402208_._3_._peg_._1360 or 1402208_._3_._peg_._1621 or 1402208_._3_._peg_._196

4. Palmitoyl-CoA:retinol O-acyltransferase (rxn11892_c), EC 2.3.1.76
   Palmitoyl-CoA + 11-cis-Retinol <=> CoA + 11-cis-Retinyl palmitate  (cytosol)
   Genes: 1402208_._3_._peg_._1065

Genes: 1402208_._3_._peg_._1065, 1402208_._3_._peg_._1360, 1402208_._3_._peg_._1621, 1402208_._3_._peg_._196